Propanoate metabolism in Streptococcus pyogenes serotype M12 (strain MGAS9429)
Subsystem of Path2Models BMID000000140407, a genome-scale metabolic model of Streptococcus pyogenes serotype M12 (strain MGAS9429). It holds 8 reactions and 19 genes.
The model assigns no subsystems; reactions are grouped by the KEGG pathway of their KEGG reaction, so a group may be only a fragment of its pathway. Arrows are two-way because the pipeline did not curate directions.

- H(+) + malonyl-CoA(5-) + ADP + phosphate <-> acetyl-CoA(4-) + ATP + bicarbonate in the intracellular. Acetyl-CoA:carbon-dioxide ligase (ADP-forming) (EC 6.4.1.2), encoded by MGAS9429_Spy1486 or MGAS9429_Spy1487 or MGAS9429_Spy1488 or MGAS9429_Spy1490.
- CoA + acetoacetyl-CoA(4-) <-> 2 acetyl-CoA(4-) in the intracellular. Acetyl-CoA:acetyl-CoA C-acetyltransferase (EC 2.3.1.16, 2.3.1.9), encoded by MGAS9429_Spy0121 or MGAS9429_Spy0431 or MGAS9429_Spy1339.
- acetoacetate + acetyl-CoA(4-) <-> acetoacetyl-CoA(4-) + acetate in the intracellular. Acetoacetyl-CoA:acetate CoA-transferase (EC 2.8.3.8), encoded by MGAS9429_Spy0122 or MGAS9429_Spy0123 or MGAS9429_Spy1340 or MGAS9429_Spy1341.
- ATP + propionate <-> propanoyl phosphate + ADP in the intracellular. ATP:propanoate phosphotransferase (EC 2.7.2.1, 2.7.2.15), encoded by MGAS9429_Spy0095.
- CoA + propanoyl phosphate <-> propionyl-CoA(4-) + phosphate in the intracellular. propanoyl-CoA:phosphate propanoyltransferase (EC 2.3.1.8, 2.3.1.n10), encoded by MGAS9429_Spy0969.
- formate + propionyl-CoA(4-) <-> CoA + 2-oxobutanoate in the intracellular. propanoyl-CoA:formate C-propanoyltransferase (EC 2.3.1.54), encoded by MGAS9429_Spy1574 or MGAS9429_Spy1752 or MGAS9429_Spy1753.
- H(+) + NADH(2-) + 2-oxobutanoate <-> 2-hydroxybutyrate + NAD(+) in the intracellular. 2-Hydroxybutyrate:NAD+ oxidoreductase (EC 1.1.1.27), encoded by MGAS9429_Spy0991.
- H(+) + NADH(2-) + propanal <-> propan-1-ol + NAD(+) in the intracellular. Propane-1,3-diol:NAD+ 1-oxidoreductase (EC 1.1.1.1, 1.1.1.202), encoded by MetaCyc_GHLY_74_MONOMER or MetaCyc_GHLY_75_MONOMER.

Genes: MGAS9429_Spy0121, MGAS9429_Spy0431, MGAS9429_Spy1339, MGAS9429_Spy1486, MGAS9429_Spy1487, MGAS9429_Spy1488, MGAS9429_Spy1490, MGAS9429_Spy0969, MGAS9429_Spy1574, MGAS9429_Spy1752, MGAS9429_Spy1753, MGAS9429_Spy0095, MGAS9429_Spy0122, MGAS9429_Spy0123, MGAS9429_Spy1340, MGAS9429_Spy1341, MGAS9429_Spy0991, MetaCyc_GHLY_74_MONOMER, MetaCyc_GHLY_75_MONOMER